A KEGG organism pathway
Organism: Thomasclavelia spiroformis (Prokaryotes > Bacteria > other Bacillota > Thomasclavelia) (part 4 of 4)
The steps and any description are KEGG's general ones. This genome's genes are matched to them by orthology.

## Further reactions
meso-2,6-Diaminoheptanedioate <=> UDP-N-acetylmuramoyl-L-alanyl-gamma-D-glutamyl-meso-2,6-diaminopimelate. ATP + UDP-N-acetylmuramoyl-L-alanyl-D-glutamate + meso-2,6-Diaminoheptanedioate <=> ADP + Orthophosphate + UDP-N-acetylmuramoyl-L-alanyl-gamma-D-glutamyl-meso-2,6-diaminopimelate (R02788, EC 6.3.2.13). Catalysed by UDP-N-acetylmuramoyl-L-alanyl-D-glutamate--2,6-diaminopimelate ligase: NQ543_01825, NQ543_07675.
UDP-N-acetylmuramoyl-L-alanyl-gamma-D-glutamyl-meso-2,6-diaminopimelate <=> UDP-N-acetylmuramoyl-L-alanyl-D-glutamyl-6-carboxy-L-lysyl-D-alanyl-D-alanine. ATP + UDP-N-acetylmuramoyl-L-alanyl-gamma-D-glutamyl-meso-2,6-diaminopimelate + D-Alanyl-D-alanine <=> ADP + Orthophosphate + UDP-N-acetylmuramoyl-L-alanyl-D-glutamyl-6-carboxy-L-lysyl-D-alanyl-D-alanine (R04617, EC 6.3.2.10). Catalysed by UDP-N-acetylmuramoyl-tripeptide--D-alanyl-D-alanine ligase: NQ543_11645.
UDP-N-acetylmuramoyl-L-alanyl-D-glutamyl-6-carboxy-L-lysyl-D-alanyl-D-alanine <=> Undecaprenyl-diphospho-N-acetylmuramoyl-L-alanyl-D-glutamyl-meso-2,6-diaminopimeloyl-D-alanyl-D-alanine. UDP-N-acetylmuramoyl-L-alanyl-D-glutamyl-6-carboxy-L-lysyl-D-alanyl-D-alanine + di-trans,poly-cis-Undecaprenyl phosphate <=> UMP + Undecaprenyl-diphospho-N-acetylmuramoyl-L-alanyl-D-glutamyl-meso-2,6-diaminopimeloyl-D-alanyl-D-alanine (R05630, EC 2.7.8.13). Catalysed by phospho-N-acetylmuramoyl-pentapeptide-transferase: mraY (NQ543_03905).
Undecaprenyl-diphospho-N-acetylmuramoyl-L-alanyl-D-glutamyl-meso-2,6-diaminopimeloyl-D-alanyl-D-alanine <=> Undecaprenyl-diphospho-N-acetylmuramoyl-(N-acetylglucosamine)-L-alanyl-D-glutamyl-meso-2,6-diaminopimeloyl-D-alanyl-D-alanine. Undecaprenyl-diphospho-N-acetylmuramoyl-L-alanyl-D-glutamyl-meso-2,6-diaminopimeloyl-D-alanyl-D-alanine + UDP-N-acetyl-alpha-D-glucosamine <=> Undecaprenyl-diphospho-N-acetylmuramoyl-(N-acetylglucosamine)-L-alanyl-D-glutamyl-meso-2,6-diaminopimeloyl-D-alanyl-D-alanine + UDP (R05032, EC 2.4.1.227). Catalysed by UDP-N-acetylglucosamine--N-acetylmuramyl-(pentapeptide) pyrophosphoryl-undecaprenol N-acetylglucosamine transferase: murG (NQ543_04115).
Nicotinate D-ribonucleotide <=> Nicotinate. Nicotinate D-ribonucleotide + Diphosphate + ADP + Orthophosphate <=> Nicotinate + 5-Phospho-alpha-D-ribose 1-diphosphate + ATP + H2O + H+ (R01724, EC 6.3.4.21). Catalysed by nicotinate phosphoribosyltransferase: NQ543_08370.
Nicotinate D-ribonucleoside <=> Nicotinate. Nicotinate D-ribonucleoside + Orthophosphate <=> Nicotinate + alpha-D-Ribose 1-phosphate + H+ (R02295, EC 2.4.2.1). Catalysed by purine-nucleoside phosphorylase: deoD.
NAD+ <=> NADP+. ATP + NAD+ <=> ADP + NADP+ (R00104, EC 2.7.1.23). Catalysed by NAD+ kinase: NQ543_01580.
NAD+ <=> Nicotinamide. NAD+ + Histone N6-acetyl-L-lysine + H2O <=> Nicotinamide + Histone-L-lysine + O-Acetyl-ADP-ribose + H+ (R10633, EC 2.3.1.286). Catalysed by NAD-dependent protein deacetylase/lipoamidase: NQ543_02370.
NAD+ <=> Nicotinamide. NAD+ + Protein N6-acetyl-L-lysine + H2O <=> Nicotinamide + Protein lysine + O-Acetyl-ADP-ribose + H+ (R10634, EC 2.3.1.286). Catalysed by NAD-dependent protein deacetylase/lipoamidase: NQ543_02370.
dGDP <=> dGTP. dGTP + Pyruvate <=> dGDP + Phosphoenolpyruvate (R01858, EC 2.7.1.40). Catalysed by pyruvate kinase: pyk.
dGDP <=> dGMP. ATP + dGMP <=> ADP + dGDP (R02090, EC 2.7.4.8). Catalysed by guanylate kinase: gmk.
dCDP <=> dCMP. ATP + dCMP <=> ADP + dCDP (R01665, EC 2.7.4.25). Catalysed by CMP/dCMP kinase: cmk.
L-Alanine <=> D-Alanine (R00401, EC 5.1.1.1). Catalysed by alanine racemase: alr (NQ543_10155).
Indole <=> L-Tryptophan. L-Serine + Indole <=> L-Tryptophan + H2O (R00674, EC 4.2.1.20). Catalysed by tryptophan synthase alpha chain: trpA; tryptophan synthase beta chain: trpB.
Pyridoxamine phosphate <=> Pyridoxamine. ATP + Pyridoxamine <=> ADP + Pyridoxamine phosphate (R02493, EC 2.7.1.35). Catalysed by pyridoxine kinase: NQ543_08810.
O-Phospho-L-serine <=> L-Cysteine. O-Phospho-L-serine + Hydrogen sulfide <=> L-Cysteine + Orthophosphate (R07274, EC 2.5.1.47). Catalysed by cysteine synthase: cysK.
Thymine <=> Thymidine. Thymidine + Orthophosphate <=> Thymine + 2-Deoxy-D-ribose 1-phosphate (R01570, EC 2.4.2.2). Catalysed by pyrimidine-nucleoside phosphorylase: NQ543_03755.
Thymidine <=> dTMP. ATP + Thymidine <=> ADP + dTMP (R01567, EC 2.7.1.21). Catalysed by thymidine kinase: NQ543_00800.
dTTP <=> dTMP. dTTP + H2O <=> dTMP + Diphosphate (R11323, EC 3.6.1.-). Catalysed by nucleoside triphosphate pyrophosphatase: NQ543_06745.
7,8-Diaminononanoate <=> 8-Amino-7-(carboxyamino)nonanoate. 7,8-Diaminononanoate + CO2 <=> 8-Amino-7-(carboxyamino)nonanoate (R12933, EC 6.3.3.3). Catalysed by dethiobiotin synthetase: bioD.
Biotin <=> Biotinyl-5'-AMP. ATP + Biotin <=> Diphosphate + Biotinyl-5'-AMP (R01074, EC 6.3.4.15). Catalysed by BirA family transcriptional regulator, biotin operon repressor / biotin---[acetyl-CoA-carboxylase] ligase: NQ543_09720.
Biotinyl-5'-AMP <=> Holo-[carboxylase]. Biotinyl-5'-AMP + Apo-[carboxylase] <=> AMP + Holo-[carboxylase] (R05145, EC 6.3.4.15). Catalysed by BirA family transcriptional regulator, biotin operon repressor / biotin---[acetyl-CoA-carboxylase] ligase: NQ543_09720.
Maltose <=> D-Glucose. Amylose + n D-Glucose <=> n Maltose (R05196, EC 2.4.1.25). Catalysed by 4-alpha-glucanotransferase: malQ.
Tetrahydrobiopterin <=> 7,8-Dihydrobiopterin. Tetrahydrobiopterin + NADP+ <=> 7,8-Dihydrobiopterin + NADPH + H+ (R11765, EC 1.5.1.3). Catalysed by dihydrofolate reductase: NQ543_03295.
Reduced FMN <=> FMN. Reduced FMN + NADP+ <=> FMN + NADPH + H+ (R05706, EC 1.5.1.38). Catalysed by FMN reductase (NADPH): NQ543_03520.
(GalNAc)2 (GlcA)1 (S)2 <=> DWA-2. G12336 + H2O <=> DWA-2 + N-Acetylgalactosamine 4-sulfate (R07825, EC 3.2.1.35). Catalysed by hyaluronoglucosaminidase: NQ543_01415, NQ543_01425, NQ543_01770, NQ543_04575, NQ543_08220, NQ543_09205, NQ543_10920.
Molybdoenzyme molybdenum cofactor <=> Cytidylyl molybdenum cofactor. Molybdoenzyme molybdenum cofactor + CTP <=> Cytidylyl molybdenum cofactor + Diphosphate (R11582, EC 2.7.7.76). Catalysed by molybdenum cofactor cytidylyltransferase: NQ543_05330.
Propanoate <=> Propanoyl phosphate. ATP + Propanoate <=> ADP + Propanoyl phosphate (R01353, EC 2.7.2.1). Catalysed by acetate kinase: NQ543_03115, NQ543_07755.
D-Galactosamine 6-phosphate <=> D-Tagatose 6-phosphate. D-Galactosamine 6-phosphate + H2O <=> D-Tagatose 6-phosphate + Ammonia (R08365, EC 3.5.99.-). Catalysed by D-galactosamine 6-phosphate deaminase/isomerase: NQ543_10775.
D-Tagatose 6-phosphate <=> D-Tagatose 1,6-bisphosphate. D-Tagatose 6-phosphate + ATP <=> D-Tagatose 1,6-bisphosphate + ADP (R03236, EC 2.7.1.11). Catalysed by 6-phosphofructokinase 1: pfkA; ATP-dependent phosphofructokinase / diphosphate-dependent phosphofructokinase: NQ543_02920, NQ543_06710, NQ543_11765.
D-Tagatose 1,6-bisphosphate <=> D-Glyceraldehyde 3-phosphate. D-Tagatose 1,6-bisphosphate <=> Glycerone phosphate + D-Glyceraldehyde 3-phosphate (R01069, EC 4.1.2.40). Catalysed by tagatose 1,6-diphosphate aldolase GatY/KbaY: fba (NQ543_10755); D-tagatose-1,6-bisphosphate aldolase subunit GatZ/KbaZ: NQ543_10760.
D-Tagatose 6-phosphate <=> D-Tagatose 1,6-bisphosphate. CTP + D-Tagatose 6-phosphate <=> CDP + D-Tagatose 1,6-bisphosphate (R03237, EC 2.7.1.11). Catalysed by 6-phosphofructokinase 1: pfkA.
D-Tagatose 6-phosphate <=> D-Tagatose 1,6-bisphosphate. UTP + D-Tagatose 6-phosphate <=> UDP + D-Tagatose 1,6-bisphosphate (R03238, EC 2.7.1.11). Catalysed by 6-phosphofructokinase 1: pfkA.
D-Tagatose 6-phosphate <=> D-Tagatose 1,6-bisphosphate. ITP + D-Tagatose 6-phosphate <=> IDP + D-Tagatose 1,6-bisphosphate (R03239, EC 2.7.1.11). Catalysed by 6-phosphofructokinase 1: pfkA.
Agmatine <=> N1-[(S)-3-amino-3-carboxypropyl]agmatine. N1-[(S)-3-amino-3-carboxypropyl]agmatine + NADP+ + H2O <=> Agmatine + L-Aspartate 4-semialdehyde + NADPH + H+ (R13291, EC 1.5.1.55). Catalysed by carboxyaminopropylagmatine dehydrogenase: NQ543_00445.
N1-[(S)-3-amino-3-carboxypropyl]agmatine <=> N1-(3-Aminopropyl)agmatine. N1-[(S)-3-amino-3-carboxypropyl]agmatine <=> N1-(3-Aminopropyl)agmatine + CO2 (R13284, EC 4.1.1.127). Catalysed by carboxyaminopropylagmatine decarboxylase: nspC (NQ543_00450).
3,4-Dihydroxymandelaldehyde <=> 3,4-Dihydroxyphenylethyleneglycol. 3,4-Dihydroxyphenylethyleneglycol + NAD+ <=> 3,4-Dihydroxymandelaldehyde + NADH + H+ (R04880, EC 1.1.1.1). Catalysed by acetaldehyde dehydrogenase / alcohol dehydrogenase: adhE.
3'-Phosphoadenylyl sulfate <=> Adenylyl sulfate. 3'-Phosphoadenylyl sulfate + H2O <=> Adenylyl sulfate + Orthophosphate (R00508, EC 3.1.3.7). Catalysed by bifunctional oligoribonuclease and PAP phosphatase NrnA: NQ543_07750.
Lactose <=> alpha-D-Glucose + D-Galactose. Lactose + H2O <=> alpha-D-Glucose + D-Galactose (R01678, EC 3.2.1.23). Catalysed by beta-galactosidase: NQ543_11755.
sn-Glycerol 3-phosphate <=> Glycerone phosphate. sn-Glycerol 3-phosphate + NAD+ <=> Glycerone phosphate + NADH + H+ (R00842, EC 1.1.1.94). Catalysed by glycerol-3-phosphate dehydrogenase (NAD(P)+): NQ543_02450.
sn-Glycerol 3-phosphate <=> Glycerone phosphate. sn-Glycerol 3-phosphate + NADP+ <=> Glycerone phosphate + NADPH + H+ (R00844, EC 1.1.1.94). Catalysed by glycerol-3-phosphate dehydrogenase (NAD(P)+): NQ543_02450.
sn-Glycerol 3-phosphate <=> 1-Acyl-sn-glycerol 3-phosphate. Acyl phosphate + sn-Glycerol 3-phosphate <=> 1-Acyl-sn-glycerol 3-phosphate + Orthophosphate (R12241, EC 2.3.1.275). Catalysed by acyl phosphate:glycerol-3-phosphate acyltransferase: plsY (NQ543_06000).
1,2-Diacyl-sn-glycerol <=> Phosphatidate. ATP + 1,2-Diacyl-sn-glycerol <=> ADP + Phosphatidate (R02240, EC 2.7.1.107). Catalysed by diacylglycerol kinase (ATP): NQ543_08575; diacylglycerol kinase (ATP): NQ543_01850.
1,2-Diacyl-sn-glycerol <=> 1,2-Diacyl-3-alpha-D-glucosyl-sn-glycerol. UDP-glucose + 1,2-Diacyl-sn-glycerol <=> UDP + 1,2-Diacyl-3-alpha-D-glucosyl-sn-glycerol (R10850, EC 2.4.1.337). Catalysed by 1,2-diacylglycerol 3-alpha-glucosyltransferase: NQ543_08655.
1,2-Diacyl-3-alpha-D-glucosyl-sn-glycerol <=> alpha-Kojibiosyldiacylglycerol. UDP-glucose + 1,2-Diacyl-3-alpha-D-glucosyl-sn-glycerol <=> UDP + alpha-Kojibiosyldiacylglycerol (R05164, EC 2.4.1.208). Catalysed by 1,2-diacylglycerol-3-alpha-glucose alpha-1,2-glucosyltransferase: NQ543_08665.
N-Acetyl-D-glucosamine 6-phosphate <=> D-Glucosamine 6-phosphate. N-Acetyl-D-glucosamine 6-phosphate + H2O <=> D-Glucosamine 6-phosphate + Acetate (R02059, EC 3.5.1.25). Catalysed by N-acetylglucosamine-6-phosphate deacetylase: nagA (NQ543_10770).
N-Acetyl-D-glucosamine 6-phosphate <=> N-Acetyl-D-mannosamine 6-phosphate (R02087, EC 5.1.3.9). Catalysed by N-acylglucosamine-6-phosphate 2-epimerase: NQ543_00600.
Ethylene glycol <=> Glycolaldehyde. Ethylene glycol + NAD+ <=> Glycolaldehyde + NADH + H+ (R01781, EC 1.1.1.77). Catalysed by lactaldehyde reductase: fucO (NQ543_02715).
Globotriaosylceramide <=> Globoside. H2O + Globoside <=> N-Acetyl-D-galactosamine + Globotriaosylceramide (R05963, EC 3.2.1.52). Catalysed by hexosaminidase: NQ543_00940, NQ543_02125, NQ543_04190.
GM3 <=> GM2. GM2 + H2O <=> GM3 + N-Acetyl-D-galactosamine (R06004, EC 3.2.1.52). Catalysed by hexosaminidase: NQ543_00940, NQ543_02125, NQ543_04190.
CDP-diacylglycerol <=> Phosphatidylglycerophosphate. CDP-diacylglycerol + sn-Glycerol 3-phosphate <=> CMP + Phosphatidylglycerophosphate (R01801, EC 2.7.8.5). Catalysed by CDP-diacylglycerol---glycerol-3-phosphate 3-phosphatidyltransferase: NQ543_02095, pgsA (NQ543_02725).
Cardiolipin <=> Phosphatidylglycerol. 2 Phosphatidylglycerol <=> Cardiolipin + Glycerol (R07390, EC 2.7.8.-). Catalysed by cardiolipin synthase A/B: cls (NQ543_01170).
D-Glucose 6-phosphate <=> D-Glucose. ATP + D-Glucose <=> ADP + D-Glucose 6-phosphate (R00299, EC 2.7.1.2). Catalysed by glucokinase: NQ543_07035.
D-Glucose 6-phosphate <=> D-Fructose 6-phosphate (R00771, EC 5.3.1.9). Catalysed by glucose-6-phosphate isomerase: NQ543_08495.
Lactosylceramide <=> Glucosylceramide. Lactosylceramide + H2O <=> Glucosylceramide + D-Galactose (R03355, EC 3.2.1.23). Catalysed by beta-galactosidase: NQ543_11755.
Lactosylceramide sulfate <=> Gangliotriaosylceramide-II3 sulfate. Gangliotriaosylceramide-II3 sulfate + H2O <=> Lactosylceramide sulfate + N-Acetyl-D-galactosamine (R12963, EC 3.2.1.52). Catalysed by hexosaminidase: NQ543_00940, NQ543_02125, NQ543_04190.
Nitroalkane <=> Nitrite. Ethylnitronate + Oxygen + Reduced FMN <=> Acetaldehyde + Nitrite + FMN + H2O (R00025, EC 1.13.12.16). Catalysed by nitronate monooxygenase: NQ543_01290.
L-Asparagine <=> L-Aspartate. ATP + L-Aspartate + Ammonia <=> AMP + Diphosphate + L-Asparagine (R00483, EC 6.3.1.1). Catalysed by aspartate--ammonia ligase: asnA (NQ543_06370).
L-Asparagine <=> L-Aspartate. L-Asparagine + H2O <=> L-Aspartate + Ammonia (R00485, EC 3.5.1.1). Catalysed by L-asparaginase: NQ543_08710.
L-Asparagine <=> L-Aspartate. ATP + L-Aspartate + L-Glutamine + H2O <=> AMP + Diphosphate + L-Asparagine + L-Glutamate (R00578, EC 6.3.5.4). Catalysed by asparagine synthase (glutamine-hydrolysing): asnB (NQ543_09930), asnB (NQ543_10205).
ITP <=> IMP. ITP + H2O <=> IMP + Diphosphate (R00720, EC 3.6.1.66). Catalysed by XTP/dITP diphosphohydrolase: rdgB.
Ethanol <=> Acetaldehyde. Ethanol + NAD+ <=> Acetaldehyde + NADH + H+ (R00754, EC 1.1.1.1). Catalysed by acetaldehyde dehydrogenase / alcohol dehydrogenase: adhE.
ADP-ribose <=> D-Ribose 5-phosphate. ADP-ribose + H2O <=> AMP + D-Ribose 5-phosphate (R01054, EC 3.6.1.13, 3.6.1.-). Catalysed by ADP-ribose diphosphatase: NQ543_07050.
Butanal <=> Butanoyl-CoA. Butanal + CoA + NAD+ <=> Butanoyl-CoA + NADH + H+ (R01172, EC 1.2.1.10). Catalysed by acetaldehyde dehydrogenase / alcohol dehydrogenase: adhE.
O-Acetyl-L-homoserine <=> L-Homocysteine. O-Acetyl-L-homoserine + Hydrogen sulfide <=> L-Homocysteine + Acetate (R01287, EC 2.5.1.49). Catalysed by O-acetylhomoserine (thiol)-lyase: NQ543_02935.
Cob(I)alamin <=> Cobamide coenzyme. ATP + Cob(I)alamin <=> Triphosphate + Cobamide coenzyme (R01492, EC 2.5.1.17). Catalysed by cob(I)alamin adenosyltransferase: NQ543_09080.
(R)-S-Lactoylglutathione <=> (R)-Lactate. (R)-S-Lactoylglutathione + H2O <=> Glutathione + (R)-Lactate (R01736, EC 3.1.2.6). Catalysed by hydroxyacylglutathione hydrolase: NQ543_05595.
O-Acetyl-L-homoserine <=> L-Homoserine. Acetyl-CoA + L-Homoserine <=> CoA + O-Acetyl-L-homoserine (R01776, EC 2.3.1.31). Catalysed by homoserine O-succinyltransferase/O-acetyltransferase: metA.
O-Acetyl-L-homoserine <=> L-Homocysteine. O-Acetyl-L-homoserine + Thiosulfate + Thioredoxin + H+ <=> L-Homocysteine + Sulfite + Thioredoxin disulfide + Acetate (R02026). Catalysed by O-acetylhomoserine (thiol)-lyase: NQ543_02935.
Propane-1,2-diol <=> (S)-Lactaldehyde. Propane-1,2-diol + NAD+ <=> (S)-Lactaldehyde + NADH + H+ (R02257, EC 1.1.1.77). Catalysed by lactaldehyde reductase: fucO.
Nicotinamide-beta-riboside <=> Nicotinamide. Nicotinamide-beta-riboside + Orthophosphate <=> Nicotinamide + alpha-D-Ribose 1-phosphate (R02294, EC 2.4.2.1). Catalysed by purine-nucleoside phosphorylase: deoD.
Nicotinamide D-ribonucleotide <=> NAD+. ATP + Nicotinamide D-ribonucleotide <=> Diphosphate + NAD+ (R00137, EC 2.7.7.18). Catalysed by nicotinate-nucleotide adenylyltransferase: NQ543_05970.
Nicotinamide D-ribonucleotide <=> Nicotinate D-ribonucleotide. Nicotinamide D-ribonucleotide + H2O <=> Nicotinate D-ribonucleotide + Ammonia (R02322, EC 3.5.1.42). Catalysed by nicotinamide-nucleotide amidase: NQ543_02730.
Deoxycytidine <=> Deoxyuridine. Deoxycytidine + H2O <=> Deoxyuridine + Ammonia (R02485, EC 3.5.4.5). Catalysed by cytidine deaminase: cdd, NQ543_04960.
Deoxyuridine <=> dUMP. ATP + Deoxyuridine <=> ADP + dUMP (R02099, EC 2.7.1.21). Catalysed by thymidine kinase: NQ543_00800.
Deoxyuridine <=> Uracil. Deoxyuridine + Orthophosphate <=> Uracil + 2-Deoxy-D-ribose 1-phosphate (R02484, EC 2.4.2.2, 2.4.2.1). Catalysed by pyrimidine-nucleoside phosphorylase: NQ543_03755; purine-nucleoside phosphorylase: deoD.
(R)-S-Lactoylglutathione <=> Methylglyoxal. (R)-S-Lactoylglutathione <=> Glutathione + Methylglyoxal (R02530, EC 4.4.1.5). Catalysed by lactoylglutathione lyase: NQ543_04260.
beta-D-Fructose 6-phosphate <=> alpha-D-Glucose 6-phosphate. alpha-D-Glucose 6-phosphate <=> beta-D-Fructose 6-phosphate (R02740, EC 5.3.1.9). Catalysed by glucose-6-phosphate isomerase: NQ543_08495.
2-Deoxy-D-ribose 1-phosphate <=> 2-Deoxy-D-ribose 5-phosphate (R02749, EC 5.4.2.7). Catalysed by phosphopentomutase: NQ543_05895.
3-Oxoacyl-[acyl-carrier protein] <=> (3R)-3-Hydroxyacyl-[acyl-carrier protein]. (3R)-3-Hydroxyacyl-[acyl-carrier protein] + NADP+ <=> 3-Oxoacyl-[acyl-carrier protein] + NADPH + H+ (R02767, EC 1.1.1.100). Catalysed by 3-oxoacyl-[acyl-carrier protein] reductase: fabG, NQ543_04845.
(3R)-3-Hydroxyacyl-[acyl-carrier protein] <=> trans-2,3-Dehydroacyl-[acyl-carrier protein]. (3R)-3-Hydroxyacyl-[acyl-carrier protein] <=> trans-2,3-Dehydroacyl-[acyl-carrier protein] + H2O (R10208, EC 4.2.1.59). Catalysed by 3-hydroxyacyl-[acyl-carrier-protein] dehydratase: fabZ.
UDP-N-acetylmuramoyl-L-alanine <=> UDP-N-acetylmuramoyl-L-alanyl-D-glutamate. ATP + UDP-N-acetylmuramoyl-L-alanine + D-Glutamate <=> ADP + Orthophosphate + UDP-N-acetylmuramoyl-L-alanyl-D-glutamate (R02783, EC 6.3.2.9). Catalysed by UDP-N-acetylmuramoylalanine--D-glutamate ligase: murD (NQ543_03900).
UDP-N-acetylmuramoyl-L-alanyl-gamma-D-glutamyl-L-lysine <=> UDPMurNAc(oyl-L-Ala-D-gamma-Glu-L-Lys-D-Ala-D-Ala). ATP + UDP-N-acetylmuramoyl-L-alanyl-gamma-D-glutamyl-L-lysine + D-Alanyl-D-alanine <=> ADP + Orthophosphate + UDPMurNAc(oyl-L-Ala-D-gamma-Glu-L-Lys-D-Ala-D-Ala) (R04573, EC 6.3.2.10). Catalysed by UDP-N-acetylmuramoyl-tripeptide--D-alanyl-D-alanine ligase: NQ543_11645.
UDPMurNAc(oyl-L-Ala-D-gamma-Glu-L-Lys-D-Ala-D-Ala) <=> MurAc(oyl-L-Ala-D-gamma-Glu-L-Lys-D-Ala-D-Ala)-diphospho-undecaprenol. UDPMurNAc(oyl-L-Ala-D-gamma-Glu-L-Lys-D-Ala-D-Ala) + di-trans,poly-cis-Undecaprenyl phosphate <=> UMP + MurAc(oyl-L-Ala-D-gamma-Glu-L-Lys-D-Ala-D-Ala)-diphospho-undecaprenol (R05629, EC 2.7.8.13). Catalysed by phospho-N-acetylmuramoyl-pentapeptide-transferase: mraY.
MurAc(oyl-L-Ala-D-gamma-Glu-L-Lys-D-Ala-D-Ala)-diphospho-undecaprenol <=> Undecaprenyl-diphospho-N-acetylmuramoyl-(N-acetylglucosamine)-L-alanyl-gamma-D-glutamyl-L-lysyl-D-alanyl-D-alanine. MurAc(oyl-L-Ala-D-gamma-Glu-L-Lys-D-Ala-D-Ala)-diphospho-undecaprenol + UDP-N-acetyl-alpha-D-glucosamine <=> Undecaprenyl-diphospho-N-acetylmuramoyl-(N-acetylglucosamine)-L-alanyl-gamma-D-glutamyl-L-lysyl-D-alanyl-D-alanine + UDP (R05662, EC 2.4.1.227). Catalysed by UDP-N-acetylglucosamine--N-acetylmuramyl-(pentapeptide) pyrophosphoryl-undecaprenol N-acetylglucosamine transferase: murG.
XTP <=> Xanthosine 5'-phosphate. XTP + H2O <=> Xanthosine 5'-phosphate + Diphosphate (R02720, EC 3.6.1.66). Catalysed by XTP/dITP diphosphohydrolase: rdgB.
Pantetheine <=> Pantetheine 4'-phosphate. ATP + Pantetheine <=> ADP + Pantetheine 4'-phosphate (R02971, EC 2.7.1.33). Catalysed by type III pantothenate kinase: NQ543_05500.
3-Mercaptolactate <=> Mercaptopyruvate. 3-Mercaptolactate + NAD+ <=> Mercaptopyruvate + NADH + H+ (R03104, EC 1.1.1.27). Catalysed by L-lactate dehydrogenase: NQ543_00515.
UDP-N-acetylmuramoyl-L-alanine <=> UDP-N-acetylmuramate. ATP + UDP-N-acetylmuramate + L-Alanine <=> ADP + Orthophosphate + UDP-N-acetylmuramoyl-L-alanine (R03193, EC 6.3.2.8). Catalysed by UDP-N-acetylmuramate--alanine ligase: NQ543_07860.
2-Carboxy-2,5-dihydro-5-oxofuran-2-acetate <=> 2-Oxo-2,3-dihydrofuran-5-acetate. 2-Carboxy-2,5-dihydro-5-oxofuran-2-acetate <=> 2-Oxo-2,3-dihydrofuran-5-acetate + CO2 (R03470, EC 4.1.1.44). Catalysed by 4-carboxymuconolactone decarboxylase: NQ543_03440.
2',3'-Cyclic AMP <=> 3'-AMP. 2',3'-Cyclic AMP + H2O <=> 3'-AMP (R03537, EC 3.1.4.16). Catalysed by 2',3'-cyclic-nucleotide 2'-phosphodiesterase: NQ543_02750.
2',3'-Cyclic UMP <=> 3'-UMP. 2',3'-Cyclic UMP + H2O <=> 3'-UMP (R03538, EC 3.1.4.16). Catalysed by 2',3'-cyclic-nucleotide 2'-phosphodiesterase: NQ543_02750.
Carbamate <=> Carbamoyl phosphate. ATP + Carbamate <=> ADP + Carbamoyl phosphate (R01395, EC 6.3.5.5). Catalysed by carbamoyl-phosphate synthase large subunit: carB; carbamoyl-phosphate synthase small subunit: carA.
D-Allose 6-phosphate <=> D-Allulose 6-phosphate (R09030, EC 5.3.1.6). Catalysed by ribose 5-phosphate isomerase B: rpiB.
L-Selenocysteine <=> L-Alanine + Hydrogen selenide. L-Selenocysteine + Reduced acceptor <=> Hydrogen selenide + L-Alanine + Acceptor (R03599, EC 4.4.1.16). Catalysed by cysteine desulfurase / selenocysteine lyase: NQ543_08615.
Glutaminyl-tRNA <=> L-Glutamyl-tRNA(Gln). Glutaminyl-tRNA + L-Glutamate + Orthophosphate + ADP <=> L-Glutamyl-tRNA(Gln) + L-Glutamine + ATP + H2O (R03905, EC 6.3.5.7). Catalysed by aspartyl-tRNA(Asn)/glutamyl-tRNA(Gln) amidotransferase subunit A: gatA (NQ543_03040); aspartyl-tRNA(Asn)/glutamyl-tRNA(Gln) amidotransferase subunit B: gatB (NQ543_03045); aspartyl-tRNA(Asn)/glutamyl-tRNA(Gln) amidotransferase subunit C: gatC (NQ543_03035).
L-Glutamyl-tRNA(Gln) <=> L-Glutamate. ATP + L-Glutamate + tRNA(Gln) <=> AMP + Diphosphate + L-Glutamyl-tRNA(Gln) (R03651, EC 6.1.1.24). Catalysed by nondiscriminating glutamyl-tRNA synthetase: gltX.
2',3'-Cyclic CMP <=> 3'-CMP. 2',3'-Cyclic CMP + H2O <=> 3'-CMP (R03929, EC 3.1.4.16). Catalysed by 2',3'-cyclic-nucleotide 2'-phosphodiesterase: NQ543_02750.
2-Aminoethylphosphonate <=> Phosphonoacetaldehyde. 2-Aminoethylphosphonate + Pyruvate <=> Phosphonoacetaldehyde + L-Alanine (R04152, EC 2.6.1.37). Catalysed by 2-aminoethylphosphonate-pyruvate transaminase: NQ543_05540.
Globoside <=> alpha-D-Galactosyl-(1->4)-beta-D-galactosyl-(1->4)-beta-D-glucosyl-(1<->1)-ceramide. alpha-D-Galactosyl-(1->4)-beta-D-galactosyl-(1->4)-beta-D-glucosyl-(1<->1)-ceramide + N-Acetyl-D-galactosamine <=> Globoside + H2O (R04184, EC 3.2.1.52). Catalysed by hexosaminidase: NQ543_00940, NQ543_02125, NQ543_04190.
N-Acetyl-D-galactosaminyl-(N-acetylneuraminyl)-D-galactosyl-D-glucosylceramide <=> GM3. N-Acetyl-D-galactosaminyl-(N-acetylneuraminyl)-D-galactosyl-D-glucosylceramide + H2O <=> GM3 + N-Acetyl-D-galactosamine (R04586, EC 3.2.1.52). Catalysed by hexosaminidase: NQ543_00940, NQ543_02125, NQ543_04190.
L-Selenocystathionine <=> Selenohomocysteine. L-Selenocystathionine + H2O <=> Selenohomocysteine + Ammonia + Pyruvate (R04941, EC 4.4.1.13). Catalysed by cysteine-S-conjugate beta-lyase: NQ543_01965.
Selenohomocysteine <=> L-Selenomethionine. Selenohomocysteine + 5-Methyltetrahydropteroyltri-L-glutamate <=> L-Selenomethionine + Tetrahydropteroyltri-L-glutamate (R09365, EC 2.1.1.13). Catalysed by 5-methyltetrahydrofolate--homocysteine methyltransferase: NQ543_07665.
L-Selenomethionine <=> Selenomethionyl-tRNA(Met). ATP + L-Selenomethionine + tRNA(Met) <=> AMP + Diphosphate + Selenomethionyl-tRNA(Met) (R04773, EC 6.1.1.10). Catalysed by methionyl-tRNA synthetase: metG (NQ543_00120).
GA2 <=> Lactosylceramide. GA2 + H2O <=> Lactosylceramide + N-Acetyl-D-galactosamine (R03492, EC 3.2.1.52). Catalysed by hexosaminidase: NQ543_00940, NQ543_02125, NQ543_04190.
2',3'-Cyclic GMP <=> Guanosine 3'-phosphate. 2',3'-Cyclic GMP + H2O <=> Guanosine 3'-phosphate (R05135, EC 3.1.4.16). Catalysed by 2',3'-cyclic-nucleotide 2'-phosphodiesterase: NQ543_02750.
trans-3-Chloroallyl aldehyde <=> trans-3-Chloro-2-propene-1-ol. trans-3-Chloro-2-propene-1-ol + NAD+ <=> trans-3-Chloroallyl aldehyde + NADH + H+ (R05233, EC 1.1.1.1). Catalysed by acetaldehyde dehydrogenase / alcohol dehydrogenase: adhE.
cis-3-Chloroallyl aldehyde <=> cis-3-Chloro-2-propene-1-ol. cis-3-Chloro-2-propene-1-ol + NAD+ <=> cis-3-Chloroallyl aldehyde + NADH + H+ (R05234, EC 1.1.1.1). Catalysed by acetaldehyde dehydrogenase / alcohol dehydrogenase: adhE.
L-Allothreonine <=> Glycine. L-Allothreonine <=> Glycine + Acetaldehyde (R06171, EC 4.1.2.48). Catalysed by threonine aldolase: NQ543_11270.
N-Acetyl-D-galactosamine <=> N-Acetyl-D-galactosamine 6-phosphate. N-Acetyl-D-galactosamine + Protein N(pi)-phospho-L-histidine <=> N-Acetyl-D-galactosamine 6-phosphate + Protein histidine (R08366, EC 2.7.1.-). Catalysed by N-acetylgalactosamine PTS system EIIA component: NQ543_09865, agaF (NQ543_10780); N-acetylgalactosamine PTS system EIIB component: agaV (NQ543_10810); N-acetylgalactosamine PTS system EIIC component: NQ543_10805; N-acetylgalactosamine PTS system EIID component: NQ543_10800.
D-Galactosamine <=> D-Galactosamine 6-phosphate. D-Galactosamine + Protein N(pi)-phospho-L-histidine <=> D-Galactosamine 6-phosphate + Protein histidine (R08367, EC 2.7.1.-). Catalysed by N-acetylgalactosamine PTS system EIIA component: NQ543_09865, agaF.
(S)-2-Aminobutanoate <=> 2-Oxobutanoate. (S)-2-Aminobutanoate + 2-Oxoglutarate <=> 2-Oxobutanoate + L-Glutamate (R10991, EC 2.6.1.42). Catalysed by branched-chain amino acid aminotransferase: NQ543_05455.
Acyl-[acyl-carrier protein] <=> Acyl phosphate. Acyl-[acyl-carrier protein] + Orthophosphate <=> Acyl phosphate + Acyl-carrier protein (R12240, EC 2.3.1.274). Catalysed by phosphate acyltransferase: plsX (NQ543_07140).
Acyl-[acyl-carrier protein] + Malonyl-[acyl-carrier protein] <=> 3-Oxoacyl-[acyl-carrier protein] + CO2 + Acyl-carrier protein (R02768, EC 2.3.1.179). Catalysed by 3-oxoacyl-[acyl-carrier-protein] synthase II: fabF.

## Other genes on the map
NQ543_00365: F0F1 ATP synthase subunit A [K02108]
atpF (NQ543_00375): F0F1 ATP synthase subunit B [K02109]
atpE (NQ543_00370): ATP synthase F0 subunit C [K02110]
atpA (NQ543_00385): F0F1 ATP synthase subunit alpha [K02111; EC 7.1.2.2, 7.2.2.1]
atpD (NQ543_00395): F0F1 ATP synthase subunit beta [K02112; EC 7.1.2.2, 7.2.2.1]
NQ543_00380: F0F1 ATP synthase subunit delta [K02113]
atpC (NQ543_00400): ATP synthase F1 subunit epsilon [K02114]
atpG (NQ543_00390): ATP synthase F1 subunit gamma [K02115]
NQ543_10270: V-type ATP synthase subunit A [K02117; EC 7.1.2.2, 7.2.2.1]
NQ543_10265: V-type ATP synthase subunit B [K02118]
NQ543_10300: V-type ATPase subunit [K02119]
NQ543_10260: V-type ATP synthase subunit D [K02120]
NQ543_10275: V-type ATP synthase subunit E [K02121]
NQ543_10280: V-type ATP synthase subunit F [K02122]
NQ543_10290: V-type ATP synthase subunit I [K02123]
NQ543_10285: ATP synthase subunit C [K02124]
nagB (NQ543_02850): glucosamine-6-phosphate deaminase [K02564; EC 3.5.99.6]
NQ543_02680: penicillin-binding protein [K05366; EC 2.4.99.28, 3.4.16.4]
NQ543_03250: serine hydrolase [K07258; EC 3.4.16.4]
NQ543_03770: D-alanyl-D-alanine carboxypeptidase [K07258; EC 3.4.16.4]
NQ543_04200: D-alanyl-D-alanine carboxypeptidase [K07258; EC 3.4.16.4]
NQ543_00865: M15 family metallopeptidase [K07260; EC 3.4.17.14]
NQ543_01345: M15 family metallopeptidase [K07260; EC 3.4.17.14]
NQ543_10340: M15 family metallopeptidase [K07260; EC 3.4.17.14]
NQ543_02490: penicillin-binding transpeptidase domain-containing protein [K08384]
NQ543_02485: penicillin-binding protein [K08724]
NQ543_01160: transglycosylase domain-containing protein [K21464; EC 2.4.99.28, 3.4.16.4]
NQ543_05585: penicillin-binding protein 2 [K21465]
NQ543_10475: aldehyde dehydrogenase [K25072; EC 1.2.99.10, 1.2.99.-]

Name of this pathway: Metabolic pathways - Thomasclavelia spiroformis
KEGG pathway tsf01100

## Modules complete in this genome
Lysine biosynthesis, DAP aminotransferase pathway, aspartate => lysine (M00527)
Valine/isoleucine biosynthesis, pyruvate => valine / 2-oxobutanoate => isoleucine (M00019)
Cysteine biosynthesis, serine => cysteine (M00021)
Tryptophan biosynthesis, chorismate => tryptophan (M00023)
Histidine biosynthesis, PRPP => histidine (M00026)
Ornithine biosynthesis, glutamate => ornithine (M00028)
Polyamine biosynthesis, arginine => agmatine => putrescine => spermidine (M00133)
C1-unit interconversion, prokaryotes (M00140)
Citrate cycle, first carbon oxidation, oxaloacetate => 2-oxoglutarate (M00010)
Glycolysis, core module involving three-carbon compounds (M00002)
PRPP biosynthesis, ribose-5P => PRPP (M00005)
Glycolysis (Embden-Meyerhof pathway), glucose => pyruvate (M00001)
NAD biosynthesis, aspartate => quinolinate => NAD (M00115)
Proline biosynthesis, glutamate => proline (M00015)
Threonine biosynthesis, aspartate => homoserine => threonine (M00018)
Coenzyme A biosynthesis, pantothenate => CoA (M00120)
UDP-Glc biosynthesis, Glc => UDP-Glc (M00549)
Isoleucine biosynthesis, threonine => 2-oxobutanoate => isoleucine (M00570)
F-type ATPase, prokaryotes and chloroplasts (M00157)
Leucine biosynthesis, 2-oxoisovalerate => 2-oxoisocaproate (M00432)
Fatty acid biosynthesis, initiation (M00082)
Fatty acid biosynthesis, elongation (M00083)
Pyruvate oxidation, pyruvate => acetyl-CoA (M00307)
Phosphatidylethanolamine (PE) biosynthesis, PA => PS => PE (M00093)
Arginine biosynthesis, ornithine => arginine (M00844)
Glycogen degradation, glycogen => glucose-6P (M00855)
dTDP-L-Rha biosynthesis, Glc-1P => dTDP-L-Rha (M00793)
Glycogen biosynthesis, glucose-1P => glycogen/starch (M00854)
UDP-L-FucNAc biosynthesis, UDP-GlcNAc => UDP-L-FucNAc (M00923)
UDP-GlcNAc biosynthesis, prokaryotes, Fru-6P => UDP-GlcNAc (M00909)
Thiamine salvage pathway, HMP/HET => TMP (M00899)
UDP-MurNAc biosynthesis, Fru-6P => UDP-MurNAc (M00995)
UDP-GlcA/GalA biosynthesis, UDP-Glc => UDP-GlcA => UDP-GalA (M00999)

## Related pathways
Glycolysis / Gluconeogenesis; Citrate cycle (TCA cycle); Pentose phosphate pathway; Pentose and glucuronate interconversions; Fructose and mannose metabolism; Galactose metabolism; Ascorbate and aldarate metabolism; Fatty acid biosynthesis; Oxidative phosphorylation; Arginine biosynthesis; Purine metabolism; Pyrimidine metabolism; Alanine, aspartate and glutamate metabolism; Glycine, serine and threonine metabolism; Monobactam biosynthesis; Cysteine and methionine metabolism; Valine, leucine and isoleucine degradation; Valine, leucine and isoleucine biosynthesis; Lysine biosynthesis; Arginine and proline metabolism; Carbapenem biosynthesis; Histidine metabolism; Tyrosine metabolism; Phenylalanine, tyrosine and tryptophan biosynthesis; Novobiocin biosynthesis; Phosphonate and phosphinate metabolism; Selenocompound metabolism; Cyanoamino acid metabolism; D-Amino acid metabolism; Glutathione metabolism; Starch and sucrose metabolism; Other glycan degradation; Amino sugar and nucleotide sugar metabolism; Streptomycin biosynthesis; Polyketide sugar unit biosynthesis; Acarbose and validamycin biosynthesis; O-Antigen nucleotide sugar biosynthesis; O-Antigen repeat unit biosynthesis; Exopolysaccharide biosynthesis; Peptidoglycan biosynthesis; Teichoic acid biosynthesis; Glycerolipid metabolism; Glycerophospholipid metabolism; Sphingolipid metabolism; Pyruvate metabolism; Chloroalkane and chloroalkene degradation; Naphthalene degradation; Glyoxylate and dicarboxylate metabolism; Propanoate metabolism; Butanoate metabolism; C5-Branched dibasic acid metabolism; One carbon pool by folate; Methane metabolism; Carbon fixation by Calvin cycle; Other carbon fixation pathways; Thiamine metabolism; Riboflavin metabolism; Vitamin B6 metabolism; Nicotinate and nicotinamide metabolism; Pantothenate and CoA biosynthesis; Biotin metabolism; Folate biosynthesis; Porphyrin metabolism; Terpenoid backbone biosynthesis; Nitrogen metabolism; Sulfur metabolism
